A KEGG organism pathway
Organism: Flavobacterium psychrophilum FPG101 (Prokaryotes > Bacteria > Bacteroidota > Flavobacterium)
Genes are placed on KEGG's reference pathway by orthology. The organism may not use every step.

Reactions:
* UDP-alpha-D-galactose <=> UDP-glucose. UDP-glucose <=> UDP-alpha-D-galactose (R00291, EC 5.1.3.2). Catalysed by UDP-glucose 4-epimerase: FPG101_02220.
* D-Tagatose 6-phosphate <=> D-Tagatose 1,6-bisphosphate. D-Tagatose 6-phosphate + ATP <=> D-Tagatose 1,6-bisphosphate + ADP (R03236, EC 2.7.1.11). Catalysed by 6-phosphofructokinase 1: FPG101_05865.
* D-Tagatose 6-phosphate <=> D-Tagatose 1,6-bisphosphate. CTP + D-Tagatose 6-phosphate <=> CDP + D-Tagatose 1,6-bisphosphate (R03237, EC 2.7.1.11). Catalysed by 6-phosphofructokinase 1: FPG101_05865.
* D-Tagatose 6-phosphate <=> D-Tagatose 1,6-bisphosphate. UTP + D-Tagatose 6-phosphate <=> UDP + D-Tagatose 1,6-bisphosphate (R03238, EC 2.7.1.11). Catalysed by 6-phosphofructokinase 1: FPG101_05865.
* D-Tagatose 6-phosphate <=> D-Tagatose 1,6-bisphosphate. ITP + D-Tagatose 6-phosphate <=> IDP + D-Tagatose 1,6-bisphosphate (R03239, EC 2.7.1.11). Catalysed by 6-phosphofructokinase 1: FPG101_05865.
* D-Glucose 1-phosphate <=> alpha-D-Glucose 6-phosphate (R00959, EC 5.4.2.2). Catalysed by phosphoglucomutase: FPG101_10255.

This pathway is Galactose metabolism - Flavobacterium psychrophilum FPG101.
KEGG pathway fpy00052
Class: Metabolism > Carbohydrate metabolism
